AGORA2 Salmonella enterica subsp enterica serovar Agona str 49 E 09: Unassigned
Organism: Salmonella enterica subsp enterica serovar Agona str 49 E 09
6 reactions and 14 genes.

- H+ + Oxaloacetate -> CO2 + Pyruvate in the cytosol. Oxaloacetate Decarboxylase (EC 1.1.1.38, 1.1.1.40, 4.1.1.-, 4.1.1.3), encoded by SA49_RS20485 or SA49_RS13475 or SA49_RS27025. KEGG R00219; MetaNetX MNXR102097.
- ATP + H+ + Propionate -> Propinol adenylate + Diphosphate in the cytosol. Propanoate:CoA ligase (AMP-forming) irreversible, encoded by WP_000083877.1 or SA49_RS24360.
- Propinol adenylate + CoA <-> AMP + H+ + Propanoyl-CoA in the cytosol. Propinol Adenylate:Coa Ligase (AMP-Forming) Ec:6.2.1.17 Ec:6.2.1.1, encoded by SA49_RS24360 or WP_000083877.1. MetaNetX MNXR5630.
- ATP + D-glycerate -> 3-Phospho-D-glycerate + ADP + H+ in the cytosol. ATP:(R)-Glycerate 3-Phosphotransferase Ec:2.7.1.31, encoded by (WP_000706369.1 or WP_000706487.1 or SA49_RS12310 or SA49_RS20995 or SA49_RS10555 or WP_000706331.1) or (SA49_RS20725 or SA49_RS14020). MetaNetX MNXR2756.
- Isocitrate + NADP+ <-> oxalatosuccinate(3-) + H+ + NADPH in the cytosol. Isocitrate:NADP+ Oxidoreductase (Decarboxylating) Ec:1.1.1.42, encoded by SA49_RS15005. KEGG R01899; MetaNetX MNXR105340.
- oxalatosuccinate(3-) + H+ -> 2-Oxoglutarate + CO2 in the cytosol. Oxalosuccinate:NADP+ Oxidoreductase (Decarboxylating) Ec:1.1.1.42, encoded by SA49_RS15005. KEGG R00268; MetaNetX MNXR105305.

Genes: SA49_RS20485, SA49_RS13475, SA49_RS27025, SA49_RS15005, SA49_RS24360, WP_000083877.1, WP_000706369.1, WP_000706487.1, SA49_RS12310, SA49_RS20995, SA49_RS10555, WP_000706331.1, SA49_RS20725, SA49_RS14020